# Biosynthesis of amino acids - Mycoplasmoides genitalium M2321
KEGG pathway mgc01230
Organism: Mycoplasmoides genitalium M2321 (Prokaryotes > Bacteria > Mycoplasmatota > Mycoplasmoides)
The steps and any description are KEGG's general ones. This genome's genes are matched to them by orthology.
Only part of this genome's gene assignments is listed here.
Class: Pathway map

Glycolysis, core module involving three-carbon compounds (module M00002, partly present)
1. Glycerone phosphate <=> D-Glyceraldehyde 3-phosphate. Reaction R01015.
2. D-Glyceraldehyde 3-phosphate <=> 3-Phospho-D-glyceroyl phosphate. D-Glyceraldehyde 3-phosphate + Orthophosphate + NAD+ <=> 3-Phospho-D-glyceroyl phosphate + NADH + H+ (R01061, EC 1.2.1.12). Catalysed by glyceraldehyde 3-phosphate dehydrogenase (phosphorylating): CM9_01800.
3. 3-Phospho-D-glyceroyl phosphate <=> 3-Phospho-D-glycerate. ATP + 3-Phospho-D-glycerate <=> ADP + 3-Phospho-D-glyceroyl phosphate (R01512, EC 2.7.2.3). Catalysed by phosphoglycerate kinase: pgk (CM9_01795).
4. 3-Phospho-D-glycerate <=> 2-Phospho-D-glycerate. 2-Phospho-D-glycerate <=> 3-Phospho-D-glycerate (R01518, EC 5.4.2.12). Catalysed by 2,3-bisphosphoglycerate-independent phosphoglycerate mutase: CM9_02545.
5. 2-Phospho-D-glycerate <=> Phosphoenolpyruvate. 2-Phospho-D-glycerate <=> Phosphoenolpyruvate + H2O (R00658, EC 4.2.1.11). Catalysed by enolase 1/2/3: eno (CM9_02440).
6. Phosphoenolpyruvate => Pyruvate. ATP + Pyruvate <=> ADP + Phosphoenolpyruvate (R00200, EC 2.7.1.40). Catalysed by pyruvate kinase: CM9_01270.

Pentose phosphate pathway, non-oxidative phase, fructose-6P => ribose-5P (module M00007, partly present)
1. D-Fructose 6-phosphate + D-Glyceraldehyde 3-phosphate <=> D-Erythrose 4-phosphate + D-Xylulose 5-phosphate (R01067, EC 2.2.1.1). Catalysed by transketolase: CM9_00355.
2. D-Erythrose 4-phosphate + D-Fructose 6-phosphate <=> Sedoheptulose 7-phosphate + D-Glyceraldehyde 3-phosphate. Reaction R08575.
3. Sedoheptulose 7-phosphate + D-Glyceraldehyde 3-phosphate <=> D-Ribose 5-phosphate + D-Xylulose 5-phosphate (R01641, EC 2.2.1.1). Catalysed by transketolase: CM9_00355.
4. D-Xylulose 5-phosphate <=> D-Ribulose 5-phosphate. D-Ribulose 5-phosphate <=> D-Xylulose 5-phosphate (R01529, EC 5.1.3.1). Catalysed by ribulose-phosphate 3-epimerase: CM9_00620.
5. D-Ribulose 5-phosphate <=> D-Ribose 5-phosphate. D-Ribose 5-phosphate <=> D-Ribulose 5-phosphate (R01056, EC 5.3.1.6). Catalysed by ribose 5-phosphate isomerase B: CM9_02380.

Formaldehyde assimilation, ribulose monophosphate pathway (module M00345, partly present)
1. D-Ribulose 5-phosphate + Formaldehyde <=> D-arabino-Hex-3-ulose 6-phosphate. Reaction R05338.
2. D-arabino-Hex-3-ulose 6-phosphate <=> D-Fructose 6-phosphate. Reaction R05339.
3. D-Fructose 6-phosphate <=> D-Fructose 1,6-bisphosphate. ATP + D-Fructose 6-phosphate <=> ADP + D-Fructose 1,6-bisphosphate (R00756, EC 2.7.1.11). Catalysed by 6-phosphofructokinase 1: CM9_01265.
4. D-Fructose 1,6-bisphosphate <=> D-Glyceraldehyde 3-phosphate. D-Fructose 1,6-bisphosphate <=> Glycerone phosphate + D-Glyceraldehyde 3-phosphate (R01068, EC 4.1.2.13). Catalysed by fructose-bisphosphate aldolase, class II: CM9_00105.

Further reactions
- L-Methionine => S-Adenosyl-L-methionine. Orthophosphate + Diphosphate + S-Adenosyl-L-methionine <=> ATP + L-Methionine + H2O (R00177, EC 2.5.1.6). Catalysed by S-adenosylmethionine synthetase: CM9_00235.
- D-Ribose 5-phosphate => 5-Phospho-alpha-D-ribose 1-diphosphate. ATP + D-Ribose 5-phosphate <=> AMP + 5-Phospho-alpha-D-ribose 1-diphosphate (R01049, EC 2.7.6.1). Catalysed by ribose-phosphate pyrophosphokinase: CM9_00310.
- Glycine <=> L-Serine. 5,10-Methylenetetrahydrofolate + Glycine + H2O <=> Tetrahydrofolate + L-Serine (R00945, EC 2.1.2.1). Catalysed by glycine hydroxymethyltransferase: glyA (CM9_02365).

Modules complete in this genome
- PRPP biosynthesis, ribose-5P => PRPP (M00005)
